One subsystem of metaCycRxns (SysBioChalmers/RAVEN), a genome-scale metabolic model of an organism or community that the file does not name: 10 reactions.

1. pentahomomethionine,NADPH:oxygen oxidoreductase (N-hydroxylating,decarboxylating), EC 1.14.14.42
   Pentahomomethionine + 2 O2 + 2 Red-NADPH-Hemoprotein-Reductases → CO2 + 8-Methylthiooctanaldoxime + 2 Flavin + 3 H2O

2. RXN-11418
   8-Methylthiooctanaldoxime + O2 + Red-NADPH-Hemoprotein-Reductases → 1-(methylsulfanyl)-8-aci-nitrooctane + Flavin + H2O

3. RXN-11426
   1-(methylsulfanyl)-8-aci-nitrooctane + GSH → (E)-1-(glutathion-S-yl)-N-hydroxy-omega-(methylsulfanyl)octan-1-imine + H2O

4. RXN-11434, EC 3.4.19.16
   (E)-1-(glutathion-S-yl)-N-hydroxy-omega-(methylsulfanyl)octan-1-imine + H2O → (E)-1-(L-cysteinylglycin-S-yl)-N-hydroxy-omega-(methylsulfanyl)octan-1-imine + L-Glutamate

5. RXN-11442
   (E)-1-(L-cysteinylglycin-S-yl)-N-hydroxy-omega-(methylsulfanyl)octan-1-imine + H2O → L-Serylglycine + (Z)-N-hydroxy-8-(methylsulfanyl)octimidothioate
   Evidence: PMID 19483696

6. RXNQT-4327, EC 2.4.1.195
   UDP-glucose + (Z)-N-hydroxy-8-(methylsulfanyl)octimidothioate → 7-(methylsulfanyl)heptyl-desulfoglucosinolate + H+ + UDP

7. RXNQT-4332, EC 2.8.2.38
   7-(methylsulfanyl)heptyl-desulfoglucosinolate + 3-phosphoadenylylsulfate → Adenosine 3-5-bisphosphate + 7-Methylthioheptyl glucosinolate + H+

8. RXNQT-4337, EC 1.14.13.237
   7-Methylthioheptyl glucosinolate + NADPH + O2 + H+ → 7-(methylsulfinyl)heptyl-glucosinolate + NADP + H2O

9. RXN-19590
   (E)-1-(L-cysteinylglycin-S-yl)-N-hydroxy-omega-(methylsulfanyl)octan-1-imine + H2O → (E)-1-(L-cystein-S-yl)-N-hydroxy-omega-(methylsulfanyl)octan-1-imine + Glycine

10. RXNQT-4322, EC 4.4.1.13
   (E)-1-(L-cystein-S-yl)-N-hydroxy-omega-(methylsulfanyl)octan-1-imine + H2O → NH3 + (Z)-N-hydroxy-8-(methylsulfanyl)octimidothioate + Pyruvate

Subsystem: glucosinolate biosynthesis from pentahomomethionine